Thiamine metabolism in Campylobacter fetus subsp. fetus 82-40
Subsystem of 360106.6 (emmamglass/PATHGENN), a genome-scale metabolic model of Campylobacter fetus subsp. fetus 82-40. It holds 7 reactions and 9 genes.
The model file names no subsystems; reactions are grouped by the subsystem or pathway that their identifiers have in BiGG, VMH, KEGG or MetaCyc, so a group may be only a fragment of its pathway.
The model names genes by KEGG entries, such as cff:CFF8240_0969. These are probably homologs, not this organism's own genes.

1. Hydroxymethylpyrimidine Kinase (Phosphorylating), EC 2.7.1.49
   Toxopyrimidine + ATP <-> ADP + H+ + 4-Amino-5-phosphomethyl-2-methylpyrimidine  (cytosol)
   Genes: cff:CFF8240_0969

2. Hydroxymethylpyrimidine Phosphokinase, EC 2.7.4.7
   4-Amino-5-phosphomethyl-2-methylpyrimidine + ATP <-> ADP + 4-Amino-2-methyl-5-diphosphomethylpyrimidine  (cytosol)
   Genes: cff:CFF8240_0969

3. Tmp-Ppase, EC 2.5.1.3
   4-Methyl-5--2-phosphoethyl-thiazole + 4-Amino-2-methyl-5-diphosphomethylpyrimidine + H+ <-> Thiamine phosphate + PPi  (cytosol)
   Genes: cff:CFF8240_1234 or pbk:Back11_63430 or cff:CFF8240_0773

4. Rxnqt-4191.D, EC 3.1.3.-, 3.1.3.100, 3.1.3.2
   H2O + Thiamine phosphate -> Thiamin + Phosphate + H+  (cytosol)
   Genes: llm:llmg_1854 or psuu:Psuf_007680

5. ATP:thiamin-phosphate phosphotransferase, EC 2.7.4.16
   ATP + Thiamine phosphate -> ADP + TPP  (cytosol)
   Genes: cff:CFF8240_0088 or fin:KQS_13370

6. Thiamin Diphosphate Phosphohydrolase, EC 3.6.1.15
   H2O + TPP <-> Phosphate + H+ + Thiamine phosphate  (cytosol)
   Genes: psuu:Psuf_007680

7. 1-Deoxy-D-Xylulose-5-Phosphate Synthase, EC 2.2.1.7
   Pyruvate + H+ + Glyceraldehyde3-phosphate -> CO2 + 1-deoxy-D-xylulose5-phosphate  (cytosol)
   Genes: cff:CFF8240_0264